Riboflavin metabolism in Homo sapiens
Subsystem of ecModel (SysBioChalmers/EnzymeConstrained_humanModels), a genome-scale metabolic model of Homo sapiens. It holds 5 reactions and 13 genes.
The model file names no subsystems; reactions are grouped by the subsystem or pathway that their identifiers have in BiGG, VMH, KEGG or MetaCyc, so a group may be only a fragment of its pathway.

reaction | equation | compartment | EC | gene rule | PMID
(No1) | ATP [cytosol] + riboflavin [cytosol] + 0.00277778 prot_Q969G6 [extracellular] -> ADP [cytosol] + FMN [cytosol] | several | - | RFK | -
(arm) | FMN + H2O -> pmet_HMR_6507 | cytosol | - | ACP3 or ACP5 or ACP4 or ACP1 or PXYLP1 or ACP6 or ACP7 | -
(arm) | ATP + FMN -> pmet_HMR_6508 | cytosol | - | FLAD1 or LENEP | -
(arm) | FAD + H2O -> pmet_HMR_6509 | cytosol | - | ENPP3 or ENPP1 | -
(No1) | FAD [cytosol] + H+ [cytosol] + NADPH [cytosol] + 0.000925926 prot_P30043 [extracellular] -> FADH2 [cytosol] + NADP+ [cytosol] | several | - | BLVRB | -

Genes: RFK, ACP3, ACP5, ACP4, ACP1, PXYLP1, ACP6, ACP7, FLAD1, LENEP, ENPP3, ENPP1, BLVRB